A KEGG organism pathway
Organism: Leptolyngbya sp. 7M (Prokaryotes > Bacteria > Cyanobacteriota > Leptolyngbya)
Projected from a reference pathway through KEGG orthologs, so not all of it need apply to this organism.
Only part of this genome's gene assignments is listed here.

Reaction sequence 1 (genes listed for only part of it):
Step 1: Pimeloyl-[acyl-carrier protein] => 8-Amino-7-oxononanoate. Pimeloyl-[acyl-carrier protein] + L-Alanine <=> 8-Amino-7-oxononanoate + Acyl-carrier protein + CO2 (R10124, EC 2.3.1.47). Catalysed by 8-amino-7-oxononanoate synthase: bioF (JVX88_17100).
Step 2: New starting compound: Pimeloyl-CoA => 8-Amino-7-oxononanoate. Pimeloyl-CoA + L-Alanine <=> 8-Amino-7-oxononanoate + CoA + CO2 (R03210, EC 2.3.1.47). Catalysed by 8-amino-7-oxononanoate synthase: bioF.
Step 3: 8-Amino-7-oxononanoate => 8-Amino-7-(carboxyamino)nonanoate. Reaction R12935.
Step 4: 8-Amino-7-(carboxyamino)nonanoate => Dethiobiotin. 8-Amino-7-(carboxyamino)nonanoate + ATP <=> Dethiobiotin + ADP + Orthophosphate (R12934, EC 6.3.3.3). Catalysed by dethiobiotin synthetase: bioD (JVX88_26425), bioD (JVX88_27295).
Step 5: Dethiobiotin => Biotin. Reaction R01078.

Further reactions:
  3-Hydroxyglutaryl-[acp] methyl ester => Enoylglutaryl-[acp] methyl ester. 3-Hydroxyglutaryl-[acp] methyl ester <=> Enoylglutaryl-[acp] methyl ester + H2O (R10117, EC 4.2.1.59). Catalysed by 3-hydroxyacyl-[acyl-carrier-protein] dehydratase: fabZ (JVX88_02580), fabZ (JVX88_37710).
  3-Hydroxypimeloyl-[acp] methyl ester => Enoylpimeloyl-[acp] methyl ester. 3-Hydroxypimeloyl-[acp] methyl ester <=> Enoylpimeloyl-[acp] methyl ester + H2O (R10121, EC 4.2.1.59). Catalysed by 3-hydroxyacyl-[acyl-carrier-protein] dehydratase: fabZ.
  7,8-Diaminononanoate => Dethiobiotin. ATP + 7,8-Diaminononanoate + CO2 <=> ADP + Orthophosphate + Dethiobiotin (R03182, EC 6.3.3.3). Catalysed by dethiobiotin synthetase: bioD.

The pathway described above: Biotin metabolism - Leptolyngbya sp. 7M
KEGG pathway lept00780
Class: Metabolism > Metabolism of cofactors and vitamins

Biotin (vitamin H or vitamin B7) is the essential cofactor of biotin-dependent carboxylases, such as pyruvate carboxylase and acetyl-CoA carboxylase. Mammals cannot synthesize biotin, while in bacteria, fungi, and plants it is synthesized from pimelate thioester through different pathways. In E. coli and many organisms, pimelate thioester is derived from malonyl-ACP. The pathway starts with the methylation to malonyl-ACP methyl ester, followed by the fatty acid chain elongation cycle to form pimeloyl-ACP methyl ester, which is then demethylated to form pimeloyl-ACP. Pimeloyl-ACP is converted to biotin through the final four steps in the biotin bicyclic ring assembly, which are conserved among biotin-producing organisms. In B. subtilis, biotin is derived from pimeloyl-ACP formed by oxidative cleavage of long-chain acyl-ACPs. Some bacteria synthesize biotin from pimeloyl-CoA derived from pimelate. Biotin is covalently attached to biotin-dependent carboxylase by biotin protein ligase, also known as holocarboxylase synthase in mammals, to form an active holocarboxylase. After degradation of the biotinylated carboxylase into biocytin, it is further degraded by biotinidase to release free biotin, which is recycled in holocarboxylase synthesis. Biotin is catabolized by beta-oxidation of the valeric acid side chain or oxidation of sulfur in the heterocyclic ring.
